AGORA2 Escherichia coli MP020980 1: Transport, periplasmatic (part 1 of 6)
Organism: Escherichia coli MP020980 1
1158 reactions.

1. 1,5-Diaminopentane diffusion extracellular to periplasm (15DAPtex)
   1,5-Diaminopentane [extracellular space] <=> 1,5-Diaminopentane [periplasm]

2. Lysine/Cadaverine antiporter, periplasmatic (CADVtpp)
   1,5-Diaminopentane [cytosol] + H+ [periplasm] + L-lysine [periplasm] <=> 1,5-Diaminopentane [periplasm] + H+ [cytosol] + L-lysine [cytosol]

3. L-lysine reversible transport via proton symport, periplasmatic (LYSt2rpp)
   H+ [periplasm] + L-lysine [periplasm] <=> H+ [cytosol] + L-lysine [cytosol]

4. L-lysine transport out via proton antiport (cytoplasm to extracellular), periplasmatic (LYSt3pp)
   H+ [periplasm] + L-lysine [cytosol] => H+ [cytosol] + L-lysine [periplasm]

5. L-lysine diffusion extracellular to periplasm (LYS_Ltex)
   L-lysine [extracellular space] <=> L-lysine [periplasm]

6. 1,5-Diaminopentane (cadaverine) export, periplasmatic (15DAPtpp)
   1,5-Diaminopentane [cytosol] => 1,5-Diaminopentane [periplasm]

7. 1-hydroxy S-ibuprofen-glucuronide diffusion extracellular to periplasm (1HIBUPGLU_Stex)
   1-hydroxy S-ibuprofen-glucuronide [extracellular space] <=> 1-hydroxy S-ibuprofen-glucuronide [periplasm]

8. Glucuronate transport in via proton symport (in),1-hydroxy S-ibuprofen-glucuronide, periplasmatic (1HIBUPGLU_St2pp)
   1-hydroxy S-ibuprofen-glucuronide [periplasm] + H+ [periplasm] => 1-hydroxy S-ibuprofen-glucuronide [cytosol] + H+ [cytosol]

9. beta-glucuronidase reaction product export,1-hydroxy S-ibuprofen, periplasmatic (1HIBUP_Stepp)
   1-hydroxy S-ibuprofen [cytosol] => 1-hydroxy S-ibuprofen [periplasm]

10. 1-hydroxy S-ibuprofen diffusion extracellular to periplasm (1HIBUP_Stex)
   1-hydroxy S-ibuprofen [extracellular space] <=> 1-hydroxy S-ibuprofen [periplasm]

11. 1-OH-midazolam-glucuronide diffusion extracellular to periplasm (1HMDGLUCtex)
   1-OH-midazolam-glucuronide [extracellular space] <=> 1-OH-midazolam-glucuronide [periplasm]

12. Glucuronate transport in via proton symport 1-OH-midazolam-glucuronide, periplasmatic (1HMDGLUCt2pp)
   1-OH-midazolam-glucuronide [periplasm] + H+ [periplasm] => 1-OH-midazolam-glucuronide [cytosol] + H+ [cytosol]

13. beta-glucuronidase reaction product export 1-OH-midazolam, periplasmatic (1OHMDZtepp)
   1-OH-midazolam [cytosol] => 1-OH-midazolam [periplasm]

14. 1-OH-midazolam diffusion extracellular to periplasm (1OHMDZtex)
   1-OH-midazolam [extracellular space] <=> 1-OH-midazolam [periplasm]

15. 2-Dehydro-3-deoxy-D-gluconate diffusion extracellular to periplasm (2DDGLCNtex)
   2-Dehydro-3-deoxy-D-gluconate [extracellular space] <=> 2-Dehydro-3-deoxy-D-gluconate [periplasm]

16. 2-dehydro-3-deoxy-D-gluconate transport via proton symport, reversible, periplasmatic (DDGLCNt2rpp)
   2-Dehydro-3-deoxy-D-gluconate [periplasm] + H+ [periplasm] <=> 2-Dehydro-3-deoxy-D-gluconate [cytosol] + H+ [cytosol]

17. 2-Demethylmenaquinone 8 diffusion extracellular to periplasm (2DMMQ8tex)
   2-Demethylmenaquinone 8 [extracellular space] <=> 2-Demethylmenaquinone 8 [periplasm]

18. 2-Demethylmenaquinone 8 uptake via ABC transporter, periplasmatic (2DMMQ8abcpp)
   2-Demethylmenaquinone 8 [periplasm] + ATP [cytosol] + H2O [cytosol] => 2-Demethylmenaquinone 8 [cytosol] + ADP [cytosol] + H+ [cytosol] + phosphate [cytosol]

19. 2-hydroxy-atorvastatin-acyl-glucuronide diffusion extracellular to periplasm (2HATVACIDGLUCtex)
   2-hydroxy-atorvastatin-acyl-glucuronide [extracellular space] <=> 2-hydroxy-atorvastatin-acyl-glucuronide [periplasm]

20. Glucuronate transport in via proton symport 2-hydroxy-atorvastatin-acyl-glucuronide, periplasmatic (2HATVACIDGLUCt2pp)
   2-hydroxy-atorvastatin-acyl-glucuronide [periplasm] + H+ [periplasm] => 2-hydroxy-atorvastatin-acyl-glucuronide [cytosol] + H+ [cytosol]

21. beta-glucuronidase reaction product export 2-hydroxy-atorvastatin-acid / ortho-hydroxy-atorvastatin acid, periplasmatic (2HATVACIDtepp)
   2-hydroxy-atorvastatin-acid / ortho-hydroxy-atorvastatin acid [cytosol] => 2-hydroxy-atorvastatin-acid / ortho-hydroxy-atorvastatin acid [periplasm]

22. 2-hydroxy-atorvastatin-acid / ortho-hydroxy-atorvastatin acid diffusion extracellular to periplasm (2HATVACIDtex)
   2-hydroxy-atorvastatin-acid / ortho-hydroxy-atorvastatin acid [extracellular space] <=> 2-hydroxy-atorvastatin-acid / ortho-hydroxy-atorvastatin acid [periplasm]

23. 2-hydroxy-atorvastatin-lactone-glucuronide diffusion extracellular to periplasm (2HATVLACGLUCtex)
   2-hydroxy-atorvastatin-lactone-glucuronide [extracellular space] <=> 2-hydroxy-atorvastatin-lactone-glucuronide [periplasm]

24. Glucuronate transport in via proton symport 2-hydroxy-atorvastatin-lactone-glucuronide, periplasmatic (2HATVLACGLUCt2pp)
   2-hydroxy-atorvastatin-lactone-glucuronide [periplasm] + H+ [periplasm] => 2-hydroxy-atorvastatin-lactone-glucuronide [cytosol] + H+ [cytosol]

25. beta-glucuronidase reaction product export 2-hydroxy-atorvastatin-lactone / ortho-hydroxy-atorvastatin lactone, periplasmatic (2HATVLACtepp)
   2-hydroxy-atorvastatin-lactone / ortho-hydroxy-atorvastatin lactone [cytosol] => 2-hydroxy-atorvastatin-lactone / ortho-hydroxy-atorvastatin lactone [periplasm]

26. 2-hydroxy-atorvastatin-lactone / ortho-hydroxy-atorvastatin lactone diffusion extracellular to periplasm (2HATVLACtex)
   2-hydroxy-atorvastatin-lactone / ortho-hydroxy-atorvastatin lactone [extracellular space] <=> 2-hydroxy-atorvastatin-lactone / ortho-hydroxy-atorvastatin lactone [periplasm]

27. 2-hydroxy S-ibuprofen-glucuronide diffusion extracellular to periplasm (2HIBUPGLU_Stex)
   2-hydroxy S-ibuprofen-glucuronide [extracellular space] <=> 2-hydroxy S-ibuprofen-glucuronide [periplasm]

28. Glucuronate transport in via proton symport (in),2-hydroxy S-ibuprofen-glucuronide, periplasmatic (2HIBUPGLU_St2pp)
   2-hydroxy S-ibuprofen-glucuronide [periplasm] + H+ [periplasm] => 2-hydroxy S-ibuprofen-glucuronide [cytosol] + H+ [cytosol]

29. beta-glucuronidase reaction product export,2-hydroxy-S-ibuprofen, periplasmatic (2HIBUP_Stepp)
   2-hydroxy-S-ibuprofen [cytosol] => 2-hydroxy-S-ibuprofen [periplasm]

30. 2-hydroxy-S-ibuprofen diffusion extracellular to periplasm (2HIBUP_Stex)
   2-hydroxy-S-ibuprofen [extracellular space] <=> 2-hydroxy-S-ibuprofen [periplasm]

31. 2-Oxobutanoate diffusion extracellular to periplasm (2OBUTtex)
   2-Oxobutanoate [extracellular space] <=> 2-Oxobutanoate [periplasm]

32. 2-Oxobutanoate transport via proton symport, reversible, periplasmatic (2OBUTt2rpp)
   2-Oxobutanoate [periplasm] + H+ [periplasm] <=> 2-Oxobutanoate [cytosol] + H+ [cytosol]

33. 2-Hydroxy Carbamazepine Glucuronide diffusion extracellular to periplasm (2OH_CBZ_GLCtex)
   2-Hydroxy Carbamazepine Glucuronide [extracellular space] <=> 2-Hydroxy Carbamazepine Glucuronide [periplasm]

34. Glucuronate transport in via proton symport 2-Hydroxy Carbamazepine Glucuronide, periplasmatic (2OH_CBZ_GLCt2pp)
   2-Hydroxy Carbamazepine Glucuronide [periplasm] + H+ [periplasm] => 2-Hydroxy Carbamazepine Glucuronide [cytosol] + H+ [cytosol]

35. beta-glucuronidase reaction product export 2-Hydroxycarbamazepine, periplasmatic (2OH_CBZtepp)
   2-Hydroxycarbamazepine [cytosol] => 2-Hydroxycarbamazepine [periplasm]

36. 2-Hydroxycarbamazepine diffusion extracellular to periplasm (2OH_CBZtex)
   2-Hydroxycarbamazepine [extracellular space] <=> 2-Hydroxycarbamazepine [periplasm]

37. 2-Hydroxymetronidazole Glucuronide diffusion extracellular to periplasm (2OH_MTZ_GLCtex)
   2-Hydroxymetronidazole Glucuronide [extracellular space] <=> 2-Hydroxymetronidazole Glucuronide [periplasm]

38. Glucuronate transport in via proton symport 2-Hydroxymetronidazole Glucuronide, periplasmatic (2OH_MTZ_GLCt2pp)
   2-Hydroxymetronidazole Glucuronide [periplasm] + H+ [periplasm] => 2-Hydroxymetronidazole Glucuronide [cytosol] + H+ [cytosol]

39. beta-glucuronidase reaction product export 2-Hydroxymetronidazole, periplasmatic (2OH_MTZtepp)
   2-Hydroxymetronidazole [cytosol] => 2-Hydroxymetronidazole [periplasm]

40. 2-Hydroxymetronidazole diffusion extracellular to periplasm (2OH_MTZtex)
   2-Hydroxymetronidazole [extracellular space] <=> 2-Hydroxymetronidazole [periplasm]

41. (3,4-dihydroxyphenyl)acetate diffusion extracellular to periplasm (34DHPHAtex)
   (3,4-dihydroxyphenyl)acetate [extracellular space] <=> (3,4-dihydroxyphenyl)acetate [periplasm]

42. (3,4-dihydroxyphenyl)acetate transport in via proton symport reversible, periplasmatic (34DHPHAt2rpp)
   (3,4-dihydroxyphenyl)acetate [periplasm] + H+ [periplasm] <=> (3,4-dihydroxyphenyl)acetate [cytosol] + H+ [cytosol]

43. 3-hydroxy S-ibuprofen-glucuronide diffusion extracellular to periplasm (3HIBUPGLU_Stex)
   3-hydroxy S-ibuprofen-glucuronide [extracellular space] <=> 3-hydroxy S-ibuprofen-glucuronide [periplasm]

44. Glucuronate transport in via proton symport (in),3-hydroxy S-ibuprofen-glucuronide, periplasmatic (3HIBUPGLU_St2pp)
   3-hydroxy S-ibuprofen-glucuronide [periplasm] + H+ [periplasm] => 3-hydroxy S-ibuprofen-glucuronide [cytosol] + H+ [cytosol]

45. beta-glucuronidase reaction product export,3-hydroxy S-ibuprofen, periplasmatic (3HIBUP_Stepp)
   3-hydroxy S-ibuprofen [cytosol] => 3-hydroxy S-ibuprofen [periplasm]

46. 3-hydroxy S-ibuprofen diffusion extracellular to periplasm (3HIBUP_Stex)
   3-hydroxy S-ibuprofen [extracellular space] <=> 3-hydroxy S-ibuprofen [periplasm]

47. 3-Hydroxyphenylacetate diffusion extracellular to periplasm (3HPHACtex)
   3-Hydroxyphenylacetate [extracellular space] <=> 3-Hydroxyphenylacetate [periplasm]

48. 3-Hydroxyphenylacetate transport in via proton symport reversible, periplasmatic (33HPHACt2rpp)
   3-Hydroxyphenylacetate [periplasm] + H+ [periplasm] <=> 3-Hydroxyphenylacetate [cytosol] + H+ [cytosol]

49. beta-glucuronidase reaction product export 3-methoxy-acetaminophen, periplasmatic (3MEACMPtepp)
   3-methoxy-acetaminophen [cytosol] => 3-methoxy-acetaminophen [periplasm]

50. 3-methoxy-acetaminophen diffusion extracellular to periplasm (3MEACMPtex)
   3-methoxy-acetaminophen [extracellular space] <=> 3-methoxy-acetaminophen [periplasm]

51. 3-Hydroxy Carbamazepine Glucuronide diffusion extracellular to periplasm (3OH_CBZ_GLCtex)
   3-Hydroxy Carbamazepine Glucuronide [extracellular space] <=> 3-Hydroxy Carbamazepine Glucuronide [periplasm]

52. Glucuronate transport in via proton symport 3-Hydroxy Carbamazepine Glucuronide, periplasmatic (3OH_CBZ_GLCt2pp)
   3-Hydroxy Carbamazepine Glucuronide [periplasm] + H+ [periplasm] => 3-Hydroxy Carbamazepine Glucuronide [cytosol] + H+ [cytosol]

53. beta-glucuronidase reaction product export 3-Hydroxycarbamazepine, periplasmatic (3OH_CBZtepp)
   3-Hydroxycarbamazepine [cytosol] => 3-Hydroxycarbamazepine [periplasm]

54. 3-Hydroxycarbamazepine diffusion extracellular to periplasm (3OH_CBZtex)
   3-Hydroxycarbamazepine [extracellular space] <=> 3-Hydroxycarbamazepine [periplasm]

55. 3-Hydroxydesloratadine Glucuronide diffusion extracellular to periplasm (3OH_DLOR_GLCtex)
   3-Hydroxydesloratadine Glucuronide [extracellular space] <=> 3-Hydroxydesloratadine Glucuronide [periplasm]

56. Glucuronate transport in via proton symport 3-Hydroxydesloratadine Glucuronide, periplasmatic (3OH_DLOR_GLCt2pp)
   3-Hydroxydesloratadine Glucuronide [periplasm] + H+ [periplasm] => 3-Hydroxydesloratadine Glucuronide [cytosol] + H+ [cytosol]

57. beta-glucuronidase reaction product export 3-Hydroxydesloratadine, periplasmatic (3OH_DLORtepp)
   3-Hydroxydesloratadine [cytosol] => 3-Hydroxydesloratadine [periplasm]

58. 3-Hydroxydesloratadine diffusion extracellular to periplasm (3OH_DLORtex)
   3-Hydroxydesloratadine [extracellular space] <=> 3-Hydroxydesloratadine [periplasm]

59. 3-Hydroxy N-Desethylamiodarone Glucuronide (3-Hydroxy_MDEA_Glc) (M15) diffusion extracellular to periplasm (3OH_MDEA_GLCtex)
   3-Hydroxy N-Desethylamiodarone Glucuronide (3-Hydroxy_MDEA_Glc) (M15) [extracellular space] <=> 3-Hydroxy N-Desethylamiodarone Glucuronide (3-Hydroxy_MDEA_Glc) (M15) [periplasm]

60. Glucuronate transport in via proton symport 3-Hydroxy N-Desethylamiodarone Glucuronide (3-Hydroxy_MDEA_Glc) (M15), periplasmatic (3OH_MDEA_GLCt2pp)
   3-Hydroxy N-Desethylamiodarone Glucuronide (3-Hydroxy_MDEA_Glc) (M15) [periplasm] + H+ [periplasm] => 3-Hydroxy N-Desethylamiodarone Glucuronide (3-Hydroxy_MDEA_Glc) (M15) [cytosol] + H+ [cytosol]

61. beta-glucuronidase reaction product export 3-Hydroxy N-Desethylamiodarone (3-Hydroxy_MDEA) (M8), periplasmatic (3OH_MDEAtepp)
   3-Hydroxy N-Desethylamiodarone (3-Hydroxy_MDEA) (M8) [cytosol] => 3-Hydroxy N-Desethylamiodarone (3-Hydroxy_MDEA) (M8) [periplasm]

62. 3-Hydroxy N-Desethylamiodarone (3-Hydroxy_MDEA) (M8) diffusion extracellular to periplasm (3OH_MDEAtex)
   3-Hydroxy N-Desethylamiodarone (3-Hydroxy_MDEA) (M8) [extracellular space] <=> 3-Hydroxy N-Desethylamiodarone (3-Hydroxy_MDEA) (M8) [periplasm]

63. 3-Hydroxymorphinan O-Glucuronide diffusion extracellular to periplasm (3OH_MXN_GLCtex)
   3-Hydroxymorphinan O-Glucuronide [extracellular space] <=> 3-Hydroxymorphinan O-Glucuronide [periplasm]

64. Glucuronate transport in via proton symport 3-Hydroxymorphinan O-Glucuronide, periplasmatic (3OH_MXN_GLCt2pp)
   3-Hydroxymorphinan O-Glucuronide [periplasm] + H+ [periplasm] => 3-Hydroxymorphinan O-Glucuronide [cytosol] + H+ [cytosol]

65. beta-glucuronidase reaction product export 3-Hydroxymorphinan, periplasmatic (3OH_MXNtepp)
   3-Hydroxymorphinan [cytosol] => 3-Hydroxymorphinan [periplasm]

66. 3-Hydroxymorphinan diffusion extracellular to periplasm (3OH_MXNtex)
   3-Hydroxymorphinan [extracellular space] <=> 3-Hydroxymorphinan [periplasm]

67. 4-Aminobutanoate diffusion extracellular to periplasm (4ABUTtex)
   4-Aminobutanoate [extracellular space] <=> 4-Aminobutanoate [periplasm]

68. 4-aminobutyrate reversible transport in via proton symport, irreversible, periplasmatic (ABUTt2pp)
   4-Aminobutanoate [periplasm] + H+ [periplasm] => 4-Aminobutanoate [cytosol] + H+ [cytosol]

69. 4-aminobutyrate/glutamate antiport, periplasmatic (GLUABUTt7pp)
   4-Aminobutanoate [cytosol] + L-glutamate [periplasm] <=> 4-Aminobutanoate [periplasm] + L-glutamate [cytosol]

70. 4-Aminobenzoate diffusion extracellular to periplasm (4ABZtex)
   4-Aminobenzoate [extracellular space] <=> 4-Aminobenzoate [periplasm]

71. 4-aminobenzoic acid transport via proton symport, periplasmatic (4ABZt2pp)
   4-Aminobenzoate [periplasm] + H+ [periplasm] => 4-Aminobenzoate [cytosol] + H+ [cytosol]

72. 4-Dehydroxytempol 1-O-Glucuronide diffusion extracellular to periplasm (4DH_TPNO_1GLCtex)
   4-Dehydroxytempol 1-O-Glucuronide [extracellular space] <=> 4-Dehydroxytempol 1-O-Glucuronide [periplasm]

73. Glucuronate transport in via proton symport 4-Dehydroxytempol 1-O-Glucuronide, periplasmatic (4DH_TPNO_1GLCt2pp)
   4-Dehydroxytempol 1-O-Glucuronide [periplasm] + H+ [periplasm] => 4-Dehydroxytempol 1-O-Glucuronide [cytosol] + H+ [cytosol]

74. beta-glucuronidase reaction product export 4-Dehydroxytempol, periplasmatic (4DH_TPNOtepp)
   4-Dehydroxytempol [cytosol] => 4-Dehydroxytempol [periplasm]

75. 4-Dehydroxytempol diffusion extracellular to periplasm (4DH_TPNOtex)
   4-Dehydroxytempol [extracellular space] <=> 4-Dehydroxytempol [periplasm]

76. 4-OH-midazolam-glucuronide diffusion extracellular to periplasm (4HMDGLUCtex)
   4-OH-midazolam-glucuronide [extracellular space] <=> 4-OH-midazolam-glucuronide [periplasm]

77. Glucuronate transport in via proton symport 4-OH-midazolam-glucuronide, periplasmatic (4HMDGLUCt2pp)
   4-OH-midazolam-glucuronide [periplasm] + H+ [periplasm] => 4-OH-midazolam-glucuronide [cytosol] + H+ [cytosol]

78. (4-hydroxyphenyl)acetaldehyde diffusion extracellular to periplasm (4HOXPACDtex)
   (4-hydroxyphenyl)acetaldehyde [extracellular space] <=> (4-hydroxyphenyl)acetaldehyde [periplasm]

79. (4-hydroxyphenyl)acetaldehyde transport in via proton symport reversible, periplasmatic (4HOXPACDt2rpp)
   (4-hydroxyphenyl)acetaldehyde [periplasm] + H+ [periplasm] <=> (4-hydroxyphenyl)acetaldehyde [cytosol] + H+ [cytosol]

80. beta-glucuronidase reaction product export 4-OH-midazolam, periplasmatic (4OHMDZtepp)
   4-OH-midazolam [cytosol] => 4-OH-midazolam [periplasm]

81. 4-OH-midazolam diffusion extracellular to periplasm (4OHMDZtex)
   4-OH-midazolam [extracellular space] <=> 4-OH-midazolam [periplasm]

82. 4-Hydroxydiclofenac Glucuronide diffusion extracellular to periplasm (4OH_DCF_GLCtex)
   4-Hydroxydiclofenac Glucuronide [extracellular space] <=> 4-Hydroxydiclofenac Glucuronide [periplasm]

83. Glucuronate transport in via proton symport 4-Hydroxydiclofenac Glucuronide, periplasmatic (4OH_DCF_GLCt2pp)
   4-Hydroxydiclofenac Glucuronide [periplasm] + H+ [periplasm] => 4-Hydroxydiclofenac Glucuronide [cytosol] + H+ [cytosol]

84. beta-glucuronidase reaction product export 4-Hydroxydiclofenac, periplasmatic (4OH_DCFtepp)
   4-Hydroxydiclofenac [cytosol] => 4-Hydroxydiclofenac [periplasm]

85. 4-Hydroxydiclofenac diffusion extracellular to periplasm (4OH_DCFtex)
   4-Hydroxydiclofenac [extracellular space] <=> 4-Hydroxydiclofenac [periplasm]

86. 4-Hydroxybenzyl Ketoprofen Glucuronide diffusion extracellular to periplasm (4OH_KP_GLCtex)
   4-Hydroxybenzyl Ketoprofen Glucuronide [extracellular space] <=> 4-Hydroxybenzyl Ketoprofen Glucuronide [periplasm]

87. Glucuronate transport in via proton symport 4-Hydroxybenzyl Ketoprofen Glucuronide, periplasmatic (4OH_KP_GLCt2pp)
   4-Hydroxybenzyl Ketoprofen Glucuronide [periplasm] + H+ [periplasm] => 4-Hydroxybenzyl Ketoprofen Glucuronide [cytosol] + H+ [cytosol]

88. beta-glucuronidase reaction product export 4-Hydroxybenzyl Ketoprofen, periplasmatic (4OH_KPtepp)
   4-Hydroxybenzyl Ketoprofen [cytosol] => 4-Hydroxybenzyl Ketoprofen [periplasm]

89. 4-Hydroxybenzyl Ketoprofen diffusion extracellular to periplasm (4OH_KPtex)
   4-Hydroxybenzyl Ketoprofen [extracellular space] <=> 4-Hydroxybenzyl Ketoprofen [periplasm]

90. 4-Hydroxy Levamisole Glucuronide diffusion extracellular to periplasm (4OH_LEVOLE_GLCtex)
   4-Hydroxy Levamisole Glucuronide [extracellular space] <=> 4-Hydroxy Levamisole Glucuronide [periplasm]

91. Glucuronate transport in via proton symport 4-Hydroxy Levamisole Glucuronide, periplasmatic (4OH_LEVOLE_GLCt2pp)
   4-Hydroxy Levamisole Glucuronide [periplasm] + H+ [periplasm] => 4-Hydroxy Levamisole Glucuronide [cytosol] + H+ [cytosol]

92. beta-glucuronidase reaction product export 4-Hydroxy Levamisole (M1), periplasmatic (4OH_LEVOLEtepp)
   4-Hydroxy Levamisole (M1) [cytosol] => 4-Hydroxy Levamisole (M1) [periplasm]

93. 4-Hydroxy Levamisole (M1) diffusion extracellular to periplasm (4OH_LEVOLEtex)
   4-Hydroxy Levamisole (M1) [extracellular space] <=> 4-Hydroxy Levamisole (M1) [periplasm]

94. 4-Hydroxymethamphetamine Glucuronide diffusion extracellular to periplasm (4OH_METH_GLCtex)
   4-Hydroxymethamphetamine Glucuronide [extracellular space] <=> 4-Hydroxymethamphetamine Glucuronide [periplasm]

95. Glucuronate transport in via proton symport 4-Hydroxymethamphetamine Glucuronide, periplasmatic (4OH_METH_GLCt2pp)
   4-Hydroxymethamphetamine Glucuronide [periplasm] + H+ [periplasm] => 4-Hydroxymethamphetamine Glucuronide [cytosol] + H+ [cytosol]

96. beta-glucuronidase reaction product export 4-Hydroxymethamphetamine, periplasmatic (4OH_METHtepp)
   4-Hydroxymethamphetamine [cytosol] => 4-Hydroxymethamphetamine [periplasm]

97. 4-Hydroxymethamphetamine diffusion extracellular to periplasm (4OH_METHtex)
   4-Hydroxymethamphetamine [extracellular space] <=> 4-Hydroxymethamphetamine [periplasm]

98. 4-Hydroxypropranolol Glucuronide diffusion extracellular to periplasm (4OH_PROPL_GLCtex)
   4-Hydroxypropranolol Glucuronide [extracellular space] <=> 4-Hydroxypropranolol Glucuronide [periplasm]

99. Glucuronate transport in via proton symport 4-Hydroxypropranolol Glucuronide, periplasmatic (4OH_PROPL_GLCt2pp)
   4-Hydroxypropranolol Glucuronide [periplasm] + H+ [periplasm] => 4-Hydroxypropranolol Glucuronide [cytosol] + H+ [cytosol]

100. beta-glucuronidase reaction product export 4-Hydroxypropanolol, periplasmatic (4OH_PROPLtepp)
   4-Hydroxypropanolol [cytosol] => 4-Hydroxypropanolol [periplasm]

101. 4-Hydroxypropanolol diffusion extracellular to periplasm (4OH_PROPLtex)
   4-Hydroxypropanolol [extracellular space] <=> 4-Hydroxypropanolol [periplasm]

102. 4-Hydroxy Triazolam Glucuronide diffusion extracellular to periplasm (4OH_TRZ_GLCtex)
   4-Hydroxy Triazolam Glucuronide [extracellular space] <=> 4-Hydroxy Triazolam Glucuronide [periplasm]

103. Glucuronate transport in via proton symport 4-Hydroxy Triazolam Glucuronide, periplasmatic (4OH_TRZ_GLCt2pp)
   4-Hydroxy Triazolam Glucuronide [periplasm] + H+ [periplasm] => 4-Hydroxy Triazolam Glucuronide [cytosol] + H+ [cytosol]

104. beta-glucuronidase reaction product export 4-Hydroxytriazolam, periplasmatic (4OH_TRZtepp)
   4-Hydroxytriazolam [cytosol] => 4-Hydroxytriazolam [periplasm]

105. 4-Hydroxytriazolam diffusion extracellular to periplasm (4OH_TRZtex)
   4-Hydroxytriazolam [extracellular space] <=> 4-Hydroxytriazolam [periplasm]

106. 4-Hydroxyvoriconazole Glucuronide diffusion extracellular to periplasm (4OH_VCZ_GLCtex)
   4-Hydroxyvoriconazole Glucuronide [extracellular space] <=> 4-Hydroxyvoriconazole Glucuronide [periplasm]

107. Glucuronate transport in via proton symport 4-Hydroxyvoriconazole Glucuronide, periplasmatic (4OH_VCZ_GLCt2pp)
   4-Hydroxyvoriconazole Glucuronide [periplasm] + H+ [periplasm] => 4-Hydroxyvoriconazole Glucuronide [cytosol] + H+ [cytosol]

108. beta-glucuronidase reaction product export 4-Hydroxyvoriconazole, periplasmatic (4OH_VCZtepp)
   4-Hydroxyvoriconazole [cytosol] => 4-Hydroxyvoriconazole [periplasm]

109. 4-Hydroxyvoriconazole diffusion extracellular to periplasm (4OH_VCZtex)
   4-Hydroxyvoriconazole [extracellular space] <=> 4-Hydroxyvoriconazole [periplasm]

110. 5-aminosalicylic acid (Mesalamine) diffusion extracellular to periplasm (5ASAtex)
   5-Aminosalicylic Acid (Mesalamine) [extracellular space] <=> 5-Aminosalicylic Acid (Mesalamine) [periplasm]

111. 5-aminosalicylic acid permease, periplasmatic (5ASAppp)
   5-Aminosalicylic Acid (Mesalamine) [periplasm] <=> 5-Aminosalicylic Acid (Mesalamine) [cytosol]

112. 5-Fluorouracil diffusion extracellular to periplasm (5FURAtex)
   5-Fluorouracil [extracellular space] <=> 5-Fluorouracil [periplasm]

113. 5-Fluorouracil transport via Faciliated Diffusion, periplasmatic (5FURAtpp)
   5-Fluorouracil [periplasm] <=> 5-Fluorouracil [cytosol]

114. 5-Methyltetrahydrofolate diffusion extracellular to periplasm (5MTHFtex)
   5-Methyltetrahydrofolate [extracellular space] <=> 5-Methyltetrahydrofolate [periplasm]

115. 5-hydroxy-fluvastatin-glucuronide diffusion extracellular to periplasm (5OHFVSGLUtex)
   5-hydroxy-fluvastatin-glucuronide [extracellular space] <=> 5-hydroxy-fluvastatin-glucuronide [periplasm]

116. Glucuronate transport in via proton symport 5-hydroxy-fluvastatin-glucuronide, periplasmatic (5OHFVSGLUt2pp)
   5-hydroxy-fluvastatin-glucuronide [periplasm] + H+ [periplasm] => 5-hydroxy-fluvastatin-glucuronide [cytosol] + H+ [cytosol]

117. beta-glucuronidase reaction product export 5-hydroxy-fluvastatin, periplasmatic (5OHFVStepp)
   5-hydroxy-fluvastatin [cytosol] => 5-hydroxy-fluvastatin [periplasm]

118. 5-hydroxy-fluvastatin diffusion extracellular to periplasm (5OHFVStex)
   5-hydroxy-fluvastatin [extracellular space] <=> 5-hydroxy-fluvastatin [periplasm]

119. 5-Hydroxy-Sulfapyridine-O-Glucuronide diffusion extracellular to periplasm (5OH_SULFP_GLCtex)
   5-Hydroxy-Sulfapyridine-O-Glucuronide [extracellular space] <=> 5-Hydroxy-Sulfapyridine-O-Glucuronide [periplasm]

120. Glucuronate transport in via proton symport 5-Hydroxy-Sulfapyridine-O-Glucuronide, periplasmatic (5OH_SULFP_GLCt2pp)
   5-Hydroxy-Sulfapyridine-O-Glucuronide [periplasm] + H+ [periplasm] => 5-Hydroxy-Sulfapyridine-O-Glucuronide [cytosol] + H+ [cytosol]

121. beta-glucuronidase reaction product export 5-Hydroxy-Sulfapyridine, periplasmatic (5OH_SULFPtepp)
   5-Hydroxy-Sulfapyridine [cytosol] => 5-Hydroxy-Sulfapyridine [periplasm]

122. 5-Hydroxy-Sulfapyridine diffusion extracellular to periplasm (5OH_SULFPtex)
   5-Hydroxy-Sulfapyridine [extracellular space] <=> 5-Hydroxy-Sulfapyridine [periplasm]

123. 6-beta-OH-gliclazide-glucuronide diffusion extracellular to periplasm (6BHGLZGLCtex)
   6-beta-OH-gliclazide-glucuronide [extracellular space] <=> 6-beta-OH-gliclazide-glucuronide [periplasm]

124. Glucuronate transport in via proton symport 6-beta-OH-gliclazide-glucuronide, periplasmatic (6BHGLZGLCt2pp)
   6-beta-OH-gliclazide-glucuronide [periplasm] + H+ [periplasm] => 6-beta-OH-gliclazide-glucuronide [cytosol] + H+ [cytosol]

125. beta-glucuronidase reaction product export 6-beta-OH-gliclazide, periplasmatic (6BHGLZtepp)
   6-beta-OH-gliclazide [cytosol] => 6-beta-OH-gliclazide [periplasm]

126. 6-beta-OH-gliclazide diffusion extracellular to periplasm (6BHGLZtex)
   6-beta-OH-gliclazide [extracellular space] <=> 6-beta-OH-gliclazide [periplasm]

127. 6-hydroxy-fluvastatin-glucuronide diffusion extracellular to periplasm (6OHFVSGLUtex)
   6-hydroxy-fluvastatin-glucuronide [extracellular space] <=> 6-hydroxy-fluvastatin-glucuronide [periplasm]

128. Glucuronate transport in via proton symport 6-hydroxy-fluvastatin-glucuronide, periplasmatic (6OHFVSGLUt2pp)
   6-hydroxy-fluvastatin-glucuronide [periplasm] + H+ [periplasm] => 6-hydroxy-fluvastatin-glucuronide [cytosol] + H+ [cytosol]

129. beta-glucuronidase reaction product export 6-hydroxy-fluvastatin, periplasmatic (6OHFVStepp)
   6-hydroxy-fluvastatin [cytosol] => 6-hydroxy-fluvastatin [periplasm]

130. 6-hydroxy-fluvastatin diffusion extracellular to periplasm (6OHFVStex)
   6-hydroxy-fluvastatin [extracellular space] <=> 6-hydroxy-fluvastatin [periplasm]

131. 7-Aminoclonazepam diffusion extracellular to periplasm (7A_CZPtex)
   7-Aminoclonazepam [extracellular space] <=> 7-Aminoclonazepam [periplasm]

132. 7-beta-OH-gliclazide-glucuronide diffusion extracellular to periplasm (7BHGLZGLCtex)
   7-beta-OH-gliclazide-glucuronide [extracellular space] <=> 7-beta-OH-gliclazide-glucuronide [periplasm]

133. Glucuronate transport in via proton symport (in),7-beta-OH-gliclazide-glucuronide, periplasmatic (7BHGLZGLCt2pp)
   7-beta-OH-gliclazide-glucuronide [periplasm] + H+ [periplasm] => 7-beta-OH-gliclazide-glucuronide [cytosol] + H+ [cytosol]

134. beta-glucuronidase reaction product export,7-beta-OH-gliclazide, periplasmatic (7BHGLZtepp)
   7-beta-OH-gliclazide [cytosol] => 7-beta-OH-gliclazide [periplasm]

135. 7-beta-OH-gliclazide diffusion extracellular to periplasm (7BHGLZtex)
   7-beta-OH-gliclazide [extracellular space] <=> 7-beta-OH-gliclazide [periplasm]

136. 7-Dehydrochenodeoxycholate diffusion extracellular to periplasm (7DHCDCHOLtex)
   7-Dehydrochenodeoxycholate [extracellular space] <=> 7-Dehydrochenodeoxycholate [periplasm]

137. 3alpha,12alpha-Dihydroxy-7-oxo-5beta-cholanate diffusion extracellular to periplasm (7OCHOLATEtex)
   3alpha,12alpha-Dihydroxy-7-oxo-5beta-cholanate [extracellular space] <=> 3alpha,12alpha-Dihydroxy-7-oxo-5beta-cholanate [periplasm]

138. Bile acid transport, 7-Dehydrocholate, periplasmatic (BIACt4pp)
   3alpha,12alpha-Dihydroxy-7-oxo-5beta-cholanate [periplasm] + H+ [periplasm] <=> 3alpha,12alpha-Dihydroxy-7-oxo-5beta-cholanate [cytosol] + H+ [cytosol]

139. 7-hydroxy-Efavirenz Glucuronide diffusion extracellular to periplasm (7OH_EFV_GLCtex)
   7-hydroxy-Efavirenz Glucuronide [extracellular space] <=> 7-hydroxy-Efavirenz Glucuronide [periplasm]

140. Glucuronate transport in via proton symport 7-hydroxy-Efavirenz Glucuronide, periplasmatic (7OH_EFV_GLCt2pp)
   7-hydroxy-Efavirenz Glucuronide [periplasm] + H+ [periplasm] => 7-hydroxy-Efavirenz Glucuronide [cytosol] + H+ [cytosol]

141. beta-glucuronidase reaction product export 7-hydroxy-Efavirenz, periplasmatic (7OH_EFVtepp)
   7-hydroxy-Efavirenz [cytosol] => 7-hydroxy-Efavirenz [periplasm]

142. 7-hydroxy-Efavirenz diffusion extracellular to periplasm (7OH_EFVtex)
   7-hydroxy-Efavirenz [extracellular space] <=> 7-hydroxy-Efavirenz [periplasm]

143. 8,14-Dihydroxyefavirenz Glucuronide diffusion extracellular to periplasm (814DIOH_EFV_GLCtex)
   8,14-Dihydroxyefavirenz Glucuronide [extracellular space] <=> 8,14-Dihydroxyefavirenz Glucuronide [periplasm]

144. Glucuronate transport in via proton symport 8 14-Dihydroxyefavirenz Glucuronide, periplasmatic (814DIOH_EFV_GLCt2pp)
   8,14-Dihydroxyefavirenz Glucuronide [periplasm] + H+ [periplasm] => 8,14-Dihydroxyefavirenz Glucuronide [cytosol] + H+ [cytosol]

145. beta-glucuronidase reaction product export 8 14-Dihydroxyefavirenz, periplasmatic (814DIOH_EFVtepp)
   8,14-Dihydroxyefavirenz [cytosol] => 8,14-Dihydroxyefavirenz [periplasm]

146. 8,14-Dihydroxyefavirenz diffusion extracellular to periplasm (814DIOH_EFVtex)
   8,14-Dihydroxyefavirenz [extracellular space] <=> 8,14-Dihydroxyefavirenz [periplasm]

147. 8-hydroxy-Efavirenz Glucuronide diffusion extracellular to periplasm (8OH_EFV_GLCtex)
   8-hydroxy-Efavirenz Glucuronide [extracellular space] <=> 8-hydroxy-Efavirenz Glucuronide [periplasm]

148. Glucuronate transport in via proton symport 8-hydroxy-Efavirenz Glucuronide, periplasmatic (8OH_EFV_GLCt2pp)
   8-hydroxy-Efavirenz Glucuronide [periplasm] + H+ [periplasm] => 8-hydroxy-Efavirenz Glucuronide [cytosol] + H+ [cytosol]

149. beta-glucuronidase reaction product export 8-hydroxy-Efavirenz, periplasmatic (8OH_EFVtepp)
   8-hydroxy-Efavirenz [cytosol] => 8-hydroxy-Efavirenz [periplasm]

150. 8-hydroxy-Efavirenz diffusion extracellular to periplasm (8OH_EFVtex)
   8-hydroxy-Efavirenz [extracellular space] <=> 8-hydroxy-Efavirenz [periplasm]

151. N-Acetyl-5-Aminosalicylic Acid permease, periplasmatic (AC5ASAppp)
   N-Acetyl-5-Aminosalicylic Acid [cytosol] <=> N-Acetyl-5-Aminosalicylic Acid [periplasm]

152. N-Acetyl-5-Aminosalicylic Acid diffusion extracellular to periplasm (AC5ASAtex)
   N-Acetyl-5-Aminosalicylic Acid [extracellular space] <=> N-Acetyl-5-Aminosalicylic Acid [periplasm]

153. acetoacetate diffusion extracellular to periplasm (ACACtex)
   Acetoacetate [extracellular space] <=> Acetoacetate [periplasm]

154. Acetoacetate Transport via Proton Symport, periplasmatic (ACACt2pp)
   Acetoacetate [periplasm] + H+ [periplasm] <=> Acetoacetate [cytosol] + H+ [cytosol]

155. acetaldehyde diffusion extracellular to periplasm (ACALDtex)
   Acetaldehyde [extracellular space] <=> Acetaldehyde [periplasm]

156. Acetaldehyde Reversible Transport, periplasmatic (ACALDtpp)
   Acetaldehyde [periplasm] <=> Acetaldehyde [cytosol]

157. N-acetyl-D-glucosamine diffusion extracellular to periplasm (ACGAMtex)
   N-acetyl-D-glucosamine [extracellular space] <=> N-acetyl-D-glucosamine [periplasm]

158. N-Acetyl-D-glucosamine transport via PEP:Pyr PTS, periplasmatic (ACGAptspp)
   N-acetyl-D-glucosamine [periplasm] + Phosphoenolpyruvate [cytosol] => N-acetyl-D-glucosamine 6-phosphate(2-) [cytosol] + Pyruvate [cytosol]

159. N-Acetylisoniazid permease, periplasmatic (ACISNZDppp)
   N-Acetylisoniazid [cytosol] <=> N-Acetylisoniazid [periplasm]

160. N-Acetylisoniazid diffusion extracellular to periplasm (ACISNZDtex)
   N-Acetylisoniazid [extracellular space] <=> N-Acetylisoniazid [periplasm]

161. Acetaminophen glucuronide diffusion extracellular to periplasm (ACMPGLUtex)
   Acetaminophen glucuronide [extracellular space] <=> Acetaminophen glucuronide [periplasm]

162. Glucuronate transport in via proton symport Acetaminophen glucuronide, periplasmatic (ACMPGLUt2pp)
   Acetaminophen glucuronide [periplasm] + H+ [periplasm] => Acetaminophen glucuronide [cytosol] + H+ [cytosol]

163. Acetaminophen Glucuronide diffusion extracellular to periplasm (ACMP_GLCtex)
   Acetaminophen Glucuronide [extracellular space] <=> Acetaminophen Glucuronide [periplasm]

164. Glucuronate transport in via proton symport Acetaminophen Glucuronide, periplasmatic (ACMP_GLCt2pp)
   Acetaminophen Glucuronide [periplasm] + H+ [periplasm] => Acetaminophen Glucuronide [cytosol] + H+ [cytosol]

165. beta-glucuronidase reaction product export Acetaminophen, periplasmatic (ACMPtepp)
   acetaminophen/ paracetamol [cytosol] => acetaminophen/ paracetamol [periplasm]

166. acetaminophen/ paracetamol diffusion extracellular to periplasm (ACMPtex)
   acetaminophen/ paracetamol [extracellular space] <=> acetaminophen/ paracetamol [periplasm]

167. Acetyl 4-Aminobenzoylglycine Glucuronide diffusion extracellular to periplasm (AC_AMN_B_GLY_GLCtex)
   Acetyl 4-Aminobenzoylglycine Glucuronide [extracellular space] <=> Acetyl 4-Aminobenzoylglycine Glucuronide [periplasm]

168. Glucuronate transport in via proton symport Acetyl 4-Aminobenzoylglycine Glucuronide, periplasmatic (AC_AMN_B_GLY_GLCt2pp)
   Acetyl 4-Aminobenzoylglycine Glucuronide [periplasm] + H+ [periplasm] => Acetyl 4-Aminobenzoylglycine Glucuronide [cytosol] + H+ [cytosol]

169. beta-glucuronidase reaction product export Acetyl 4-Aminobenzoylglycine, periplasmatic (AC_AMN_B_GLYtepp)
   Acetyl 4-Aminobenzoylglycine [cytosol] => Acetyl 4-Aminobenzoylglycine [periplasm]

170. Acetyl 4-Aminobenzoylglycine diffusion extracellular to periplasm (AC_AMN_B_GLYtex)
   Acetyl 4-Aminobenzoylglycine [extracellular space] <=> Acetyl 4-Aminobenzoylglycine [periplasm]

171. acetate diffusion extracellular to periplasm (ACtex)
   Acetate [extracellular space] <=> Acetate [periplasm]

172. acetate transporter, periplasmatic (ACtrpp)
   Acetate [periplasm] <=> Acetate [cytosol]

173. Adenosine diffusion extracellular to periplasm (ADNtex)
   Adenosine [extracellular space] <=> Adenosine [periplasm]

174. Adenosine Transport Cnt3, periplasmatic (ADNCNT3tcpp)
   Adenosine [periplasm] + H+ [periplasm] <=> Adenosine [cytosol] + H+ [cytosol]

175. Adenosylcobalamin diffusion extracellular to periplasm (ADOCBLtex)
   Adenosylcobalamin [extracellular space] <=> Adenosylcobalamin [periplasm]

176. Adenosylcobalamin transport via ABC system, periplasmatic (ADOCBLabcpp)
   Adenosylcobalamin [periplasm] + ATP [cytosol] + H2O [cytosol] => Adenosylcobalamin [cytosol] + ADP [cytosol] + H+ [cytosol] + phosphate [cytosol]

177. Release of B12 by SIMPle Diffusion, periplasmatic (CBLTDepp)
   Adenosylcobalamin [cytosol] => Adenosylcobalamin [periplasm]